A KEGG organism pathway
Organism: Haemophilus influenzae 86-028NP (nontypeable) (Prokaryotes > Bacteria > other Gammaproteobacteria > Haemophilus)
The steps and any description are KEGG's general ones. This genome's genes are matched to them by orthology.

## Reaction sequence 1
(1) 3-Phospho-D-glycerate => 3-Phosphonooxypyruvate. 3-Phospho-D-glycerate + NAD+ <=> 3-Phosphonooxypyruvate + NADH + H+ (R01513, EC 1.1.1.95). Catalysed by D-3-phosphoglycerate dehydrogenase / 2-oxoglutarate reductase: serA (NTHI0596).
(2) 3-Phosphonooxypyruvate => O-Phospho-L-serine. O-Phospho-L-serine + 2-Oxoglutarate <=> 3-Phosphonooxypyruvate + L-Glutamate (R04173, EC 2.6.1.52). Catalysed by phosphoserine aminotransferase: serC (NTHI1335).
(3) O-Phospho-L-serine => L-Serine. O-Phospho-L-serine + H2O <=> L-Serine + Orthophosphate (R00582, EC 3.1.3.3). Catalysed by phosphoserine phosphatase: serB (NTHI1192).

## Reaction sequence 2 (genes listed for only part of it)
(1) Glycine => L-Serine. 5,10-Methylenetetrahydrofolate + Glycine + H2O <=> Tetrahydrofolate + L-Serine (R00945, EC 2.1.2.1). Catalysed by glycine hydroxymethyltransferase: glyA (NTHI1054).
(2) L-Serine => Hydroxypyruvate. Reaction R00588. No gene is listed for this step.
(3) Hydroxypyruvate => D-Glycerate. D-Glycerate + NAD+ <=> Hydroxypyruvate + NADH + H+ (R01388, EC 1.1.1.29). Catalysed by glycerate dehydrogenase: NTHI1577.
(4) D-Glycerate => 2-Phospho-D-glycerate. Reaction R08572. No gene is listed for this step.
(5) 2-Phospho-D-glycerate <=> Phosphoenolpyruvate. 2-Phospho-D-glycerate <=> Phosphoenolpyruvate + H2O (R00658, EC 4.2.1.11). Catalysed by enolase 1/2/3: eno (NTHI1103).
(6) Phosphoenolpyruvate => Oxaloacetate. Orthophosphate + Oxaloacetate <=> H2O + Phosphoenolpyruvate + CO2 (R00345, EC 4.1.1.31). Catalysed by phosphoenolpyruvate carboxylase: ppc (NTHI1403).
(7) Oxaloacetate => (S)-Malate. (S)-Malate + NAD+ <=> Oxaloacetate + NADH + H+ (R00342, EC 1.1.1.37). Catalysed by malate dehydrogenase: mdh (NTHI1381).
(8) (S)-Malate => L-Malyl-CoA. Reaction R01256. No gene is listed for this step.
(9) L-Malyl-CoA => Glyoxylate. Reaction R00473. No gene is listed for this step.
(10) Glyoxylate => Glycine. Reaction R00588. No gene is listed for this step.

## Reaction sequence 3 (genes listed for only part of it)
(1) Formaldehyde => Glycerone. Reaction R01440. No gene is listed for this step.
(2) Glycerone => Glycerone phosphate. Reaction R01011. No gene is listed for this step.
(3) Glycerone phosphate <=> D-Fructose 1,6-bisphosphate. D-Fructose 1,6-bisphosphate <=> Glycerone phosphate + D-Glyceraldehyde 3-phosphate (R01068, EC 4.1.2.13). Catalysed by fructose-bisphosphate aldolase, class II: fba (NTHI0650).
(4) D-Fructose 1,6-bisphosphate => D-Fructose 6-phosphate. D-Fructose 1,6-bisphosphate + H2O <=> D-Fructose 6-phosphate + Orthophosphate (R00762, EC 3.1.3.11). Catalysed by fructose-1,6-bisphosphatase II: glpX (NTHI0789); fructose-1,6-bisphosphatase I: fbp (NTHI1394).

## Further reactions
- Acetate <=> Acetyl phosphate. ATP + Acetate <=> ADP + Acetyl phosphate (R00315, EC 2.7.2.1). Catalysed by acetate kinase: ackA (NTHI1375).
- Acetyl phosphate <=> Acetyl-CoA. Acetyl-CoA + Orthophosphate <=> CoA + Acetyl phosphate (R00230, EC 2.3.1.8). Catalysed by phosphate acetyltransferase: pta (NTHI1374).
- (2R)-3-Sulfolactate => 3-Sulfopyruvate. (2R)-3-Sulfolactate + NAD+ <=> 3-Sulfopyruvate + NADH + H+ (R07136, EC 1.1.1.37). Catalysed by malate dehydrogenase: mdh.
- D-Fructose 6-phosphate => D-Fructose 1,6-bisphosphate. ATP + D-Fructose 6-phosphate <=> ADP + D-Fructose 1,6-bisphosphate (R00756, EC 2.7.1.11). Catalysed by 6-phosphofructokinase 1: pfkA (NTHI1154).
- L-Serine => 5,10-Methylenetetrahydromethanopterin. L-Serine + 5,6,7,8-Tetrahydromethanopterin <=> 5,10-Methylenetetrahydromethanopterin + Glycine + H2O (R09099, EC 2.1.2.1). Catalysed by glycine hydroxymethyltransferase: glyA.
- 2-Phospho-D-glycerate <=> 3-Phospho-D-glycerate (R01518, EC 5.4.2.11). Catalysed by 2,3-bisphosphoglycerate-dependent phosphoglycerate mutase: gpmA (NTHI0916).
- Formate => CO2. Formate + NAD+ <=> H+ + CO2 + NADH (R00519, EC 1.17.1.9). Catalysed by formate dehydrogenase major subunit: fdxG (NTHI0007); formate dehydrogenase iron-sulfur subunit: fdxH (NTHI0010); formate dehydrogenase subunit gamma: fdxI (NTHI0011).
- S-Formylglutathione => Formate. S-Formylglutathione + H2O <=> Formate + Glutathione (R00527, EC 3.1.2.12). Catalysed by S-formylglutathione hydrolase: NTHI0275.

## Compounds on the reference map, across all species
CO2; Pyruvate; Acetyl-CoA; Acetate; Oxaloacetate; Glycine; Glyoxylate; Formate; L-Serine; Formaldehyde; Phosphoenolpyruvate; L-Tyrosine; D-Fructose 6-phosphate; Tetrahydrofolate; Glycerone phosphate; D-Glyceraldehyde 3-phosphate; Methanol; 5,10-Methylenetetrahydrofolate; (S)-Malate; Hydroxypyruvate; Glycerone; 3-Phospho-D-glycerate; D-Ribulose 5-phosphate; Methylamine; Acetyl phosphate; D-Xylulose 5-phosphate; CO; D-Glycerate; 2-Oxoadipate; D-Fructose 1,6-bisphosphate; Tyramine; Dimethylamine; Trimethylamine; Sulfoacetaldehyde; 2-Phospho-D-glycerate; Methanofuran; Coenzyme F420; Formylmethanofuran; O-Phospho-L-serine; S-Formylglutathione; N-Methyl-L-glutamate; Reduced coenzyme F420; Trimethylamine N-oxide; 5,6,7,8-Tetrahydromethanopterin; 5-Formyl-5,6,7,8-tetrahydromethanopterin; Methane; 3-Phosphonooxypyruvate; Coenzyme M; 2-(Methylthio)ethanesulfonate; 5,10-Methenyltetrahydromethanopterin; L-Malyl-CoA; 5,10-Methylenetetrahydromethanopterin; 5-Methyl-5,6,7,8-tetrahydromethanopterin; Coenzyme B; 5-Amino-6-(1-D-ribitylamino)uracil; Coenzyme M 7-mercaptoheptanoylthreonine-phosphate heterodisulfide; 3-Sulfopyruvate; D-arabino-Hex-3-ulose 6-phosphate; (2R)-O-Phospho-3-sulfolactate; (2R)-3-Sulfolactate; S-(Hydroxymethyl)glutathione; (R)-(Homo)2-citrate; 2-Oxopimelate; 2-Oxosuberate; 7-Oxoheptanoic acid; 7-Mercaptoheptanoic acid; 7-Mercaptoheptanoylthreonine; (-)-threo-Iso(homo)2-citrate; (R)-(Homo)3-citrate; (-)-threo-Iso(homo)3-citrate; 5-Methyl-H4SPT; Tetrahydrosarcinapterin; Coenzyme F420-3; Coenzyme F420-1; Coenzyme F420-0; 7,8-Didemethyl-8-hydroxy-5-deazariboflavin; (2S)-Lactyl-2-diphospho-5'-guanosine; (2S)-2-Phospholactate; cis-(Homo)2-aconitate; cis-(Homo)3-aconitate; gamma-Glutamyltyramine; (5-Formylfuran-3-yl)methyl phosphate; [5-(Aminomethyl)furan-3-yl]methyl phosphate; [5-(Aminomethyl)furan-3-yl]methyl diphosphate; (4-{4-[2-(gamma-L-Glutamylamino)ethyl]phenoxymethyl}furan-2-yl)methanamine; 5-Amino-5-(4-hydroxybenzyl)-6-(D-ribitylimino)-5,6-dihydrouracil; Dehydro coenzyme F420-0; Enolpyruvoyl-2-diphospho-5'-guanosine

This pathway is Methane metabolism - Haemophilus influenzae 86-028NP (nontypeable).
KEGG pathway hit00680
Class: Metabolism > Energy metabolism

Methane is metabolized principally by methanotrophs and methanogens in the global carbon cycle. Methanotrophs consume methane as the only source of carbon, while methanogens produce methane as a metabolic byproduct. Methylotrophs, which are microorganisms that can obtain energy for growth by oxidizing one-carbon compounds, such as methanol and methane, are situated between methanotrophs and methanogens. Methanogens can obtain energy for growth by converting a limited number of substrates to methane under anaerobic conditions. Three types of methanogenic pathways are known: CO2 to methane, methanol to methane, and acetate to methane. Methanogens use 2-mercaptoethanesulfonate (CoM; coenzyme M) as the terminal methyl carrier in methanogenesis and have four enzymes for CoM biosynthesis. Coenzyme B-Coenzyme M heterodisulfide reductase (Hdr), requiring for the final reaction steps of methanogenic pathway, is divided into two types: cytoplasmic HdrABC in most methanogens and membrane-bound HdrED in Methanosarcina species. In methanotrophs and methyltrophs methane is oxidized to form formaldehyde, which is at the diverging point for further oxidation to CO2 for energy source and assimilation for biosynthesis. There are three pathways that convert formaldehyde to C2 or C3 compounds: serine pathway, ribulose monophosphate pathway, and xylulose monophosphate pathway. The first two pathways are found in prokaryotes and the third is found in yeast. As a special case of methylotrophs, various amines can be used as carbon sources in trimethylamine metabolism.

## Modules complete in this genome
- Serine biosynthesis, glycerate-3P => serine (M00020)

## Related pathways
- Glycolysis / Gluconeogenesis; Pentose phosphate pathway; Glycine, serine and threonine metabolism; Lysine biosynthesis; Glyoxylate and dicarboxylate metabolism; Other carbon fixation pathways; Riboflavin metabolism; Folate biosynthesis; Nitrogen metabolism; Sulfur metabolism
